AGORA 1.03 Propionibacterium acidipropionici ATCC 4875: Lipopolysaccharide biosynthesis
Organism: Propionibacterium acidipropionici ATCC 4875
30 reactions and 2 genes.

1. 3-deoxy-D-manno-octulosonic-acid 8-phosphate synthease, reversible
   D-Arabinose 5-phosphate + H2O + Phosphoenolpyruvate <-> 3-Deoxy-D-manno-octulosonate 8-phosphate + phosphate  (cytosol)
   Genes: unknown gene

2. 3-deoxy-manno-octulosonate-8-phosphatase, EC 3.1.3.45
   H2O + 3-Deoxy-D-manno-octulosonate 8-phosphate -> 3-Deoxy-D-manno-2-octulosonate + phosphate  (cytosol)
   Genes: unknown gene

3. 3-deoxy-manno-octulosonate cytidylyltransferase, EC 2.7.7.38
   CTP + 3-Deoxy-D-manno-2-octulosonate -> CMP-3-deoxy-D-manno-octulosonate + Diphosphate  (cytosol)
   Genes: g.25121.CDS.2588

4. 3-deoxy-D-manno-octulosonic acid transferase
   CMP-3-deoxy-D-manno-octulosonate + KDO-lipid IV(A) <-> CMP + H+ + KDO(2)-lipid IV(A)  (cytosol)
   Genes: unknown gene

5. Endotoxin Synthesis (lauroyl transferase), EC 2.3.1.241
   Dodecanoyl-ACP (n-C12:0ACP) + KDO(2)-lipid IV(A) -> acyl carrier protein + KDO(2)-lipid IV(A) with laurate  (cytosol)
   Genes: unknown gene

6. Endotoxin Synthesis (myristoyl transferase), EC 2.3.1.243
   KDO(2)-lipid IV(A) with laurate + Myristoyl-ACP (n-C14:0ACP) -> acyl carrier protein + KDO(2)-lipid (A)  (cytosol)
   Genes: unknown gene

7. heptosyltransferase I (LPS core synthesis), EC 2.4
   ADP-L-glycero-D-manno-heptose + KDO(2)-lipid (A) -> ADP + H+ + heptosyl-kdo2-lipidA  (cytosol)
   Genes: unknown gene

8. heptosyltransferase II (LPS core synthesis), EC 2
   ADP-L-glycero-D-manno-heptose + heptosyl-kdo2-lipidA -> ADP + H+ + heptosyl-heptosyl-kdo2-lipidA  (cytosol)
   Genes: unknown gene

9. LPS heptose kinase I (LPS core synthesis)
   ATP + heptosyl-heptosyl-kdo2-lipidA -> ADP + H+ + phospho-heptosyl-heptosyl-kdo2-lipidA  (cytosol)
   Genes: unknown gene

10. heptosyltransferase III (LPS core synthesis)
   ADP-L-glycero-D-manno-heptose + phospho-heptosyl-heptosyl-kdo2-lipidA -> ADP + H+ + heptosyl-phospho-heptosyl-heptosyl-kdo2-lipidA  (cytosol)
   Genes: unknown gene

11. LPS heptose kinase II (LPS core synthesis)
   ATP + heptosyl-phospho-heptosyl-heptosyl-kdo2-lipidA -> ADP + H+ + phospho-heptosyl-phospho-heptosyl-heptosyl-kdo2-lipidA  (cytosol)
   Genes: unknown gene

12. 3-deoxy-D-manno-octulosonic acid transferase III (LPS core biosynthesis)
   CMP-3-deoxy-D-manno-octulosonate + phospho-heptosyl-phospho-heptosyl-heptosyl-kdo2-lipidA -> CMP + H+ + kdo-phospho-heptosyl-phospho-heptosyl-heptosyl-kdo2-lipidA  (cytosol)
   Genes: unknown gene

13. rhamnosyltransferase I (LPS core biosynthesis)
   dTDP-L-rhamnose + kdo-phospho-heptosyl-phospho-heptosyl-heptosyl-kdo2-lipidA -> dTDP + H+ + inner core oligosaccharide lipid A (E coli)  (cytosol)
   Genes: unknown gene

14. glucosyltransferase I (LPS core synthesis)
   inner core oligosaccharide lipid A (E coli) + UDPglucose -> glucosyl-inner core oligosaccharide lipid A + H+ + UDP  (cytosol)
   Genes: unknown gene

15. galactosyltransferase I (LPS core synthesis)
   glucosyl-inner core oligosaccharide lipid A + UDPglucose -> galactosyl-glucosyl-inner core oligosaccharide lipid A + H+ + UDP  (cytosol)
   Genes: unknown gene

16. glucosyltransferase II (LPS core synthesis)
   galactosyl-glucosyl-inner core oligosaccharide lipid A + UDPglucose -> glucosyl-galactosyl-glucosyl-inner core oligosaccharide lipid A + H+ + UDP  (cytosol)
   Genes: unknown gene

17. glucosyltransferase III (LPS core synthesis)
   glucosyl-galactosyl-glucosyl-inner core oligosaccharide lipid A + UDPglucose -> glucosyl-glucosyl-galactosyl-glucosyl-inner core oligosaccharide lipid A + H+ + UDP  (cytosol)
   Genes: unknown gene

18. heptosyltransferase IV (LPS core synthesis), EC 2.4.1.56
   ADP-L-glycero-D-manno-heptose + glucosyl-glucosyl-galactosyl-glucosyl-inner core oligosaccharide lipid A -> ADP + core oligosaccharide lipid A + H+  (cytosol)
   Genes: unknown gene

19. 3-deoxy-D-manno-octulosonic acid transferase, EC 2.4.99.12
   CMP-3-deoxy-D-manno-octulosonate + 2,3,23-Tetrakis(beta-hydroxymyristoyl)-D-glucosaminyl-1,6-beta-D-glucosamine 1,4-bisphosphate -> CMP + H+ + KDO-lipid IV(A)  (cytosol)
   Genes: unknown gene

20. sedoheptulose 7-phosphate isomerase (reversible)
   Sedoheptulose 7-phosphate <-> D-Glycero-D-manno-heptose 7-phosphate  (cytosol)
   Genes: unknown gene

21. D-glycero-D-manno-heptose 7-phosphate kinase
   ATP + D-Glycero-D-manno-heptose 7-phosphate -> ADP + D-Glycero-D-manno-heptose 1,7-bisphosphate + H+  (cytosol)
   Genes: unknown gene

22. D-glycero-D-manno-heptose 1,7-bisphosphate phosphatase
   D-Glycero-D-manno-heptose 1,7-bisphosphate + H2O -> D-Glycero-D-manno-heptose 1-phosphate + phosphate  (cytosol)
   Genes: unknown gene

23. D-glycero-D-manno-hepose 1-phosphate adenyltransferase, EC 2.7.7.70
   ATP + D-Glycero-D-manno-heptose 1-phosphate + H+ -> ADP-D-glycero-D-manno-heptose + Diphosphate  (cytosol)
   Genes: unknown gene

24. ADP-D-glycero-D-manno-heptose epimerase, EC 5.1.3.20
   ADP-D-glycero-D-manno-heptose -> ADP-L-glycero-D-manno-heptose  (cytosol)
   Genes: unknown gene

25. dTDP-4-dehydrorhamnose reductase, reversible
   dTDP-4-dehydro-6-deoxy-L-mannose(2-) + H+ + NADPH <-> dTDP-L-rhamnose + NADP+  (cytosol)
   Genes: g.25121.CDS.957 or g.25121.CDS.957

26. UDP-3-O-acetylglucosamine deacetylase, EC 3.5.1.108
   H2O + UDP-3-O-(3-hydroxytetradecanoyl)-N-acetylglucosamine -> acetate + UDP-3-O-(3-hydroxytetradecanoyl)-D-glucosamine  (cytosol)
   Genes: unknown gene

27. UDP-3-O-(3-hydroxymyristoyl)glucosamine acyltransferase, EC 2.3.1.191
   (R)-3-Hydroxytetradecanoyl-[acyl-carrier protein] + UDP-3-O-(3-hydroxytetradecanoyl)-D-glucosamine -> acyl carrier protein + H+ + UDP-2,3-bis(3-hydroxytetradecanoyl)glucosamine  (cytosol)
   Genes: unknown gene

28. Lipid A disaccaride synthase, EC 2.4.1.182
   2,3-Bis(3-hydroxytetradecanoyl)-beta-D-glucosaminyl 1-phosphate + UDP-2,3-bis(3-hydroxytetradecanoyl)glucosamine -> H+ + Lipid A Disaccharide + UDP  (cytosol)
   Genes: unknown gene

29. Tetraacyldisaccharide 4kinase, EC 2.7.1.130
   ATP + Lipid A Disaccharide -> ADP + H+ + 2,3,23-Tetrakis(beta-hydroxymyristoyl)-D-glucosaminyl-1,6-beta-D-glucosamine 1,4-bisphosphate  (cytosol)
   Genes: unknown gene

30. UDP-sugar hydrolase, EC 3.6.1.54
   H2O + UDP-2,3-bis(3-hydroxytetradecanoyl)glucosamine -> 2 H+ + 2,3-Bis(3-hydroxytetradecanoyl)-beta-D-glucosaminyl 1-phosphate + UMP  (cytosol)
   Genes: unknown gene